MEint283 (joshamilton/Hamilton_acI_2017): Peptidoglycan biosynthesis
Organism: an organism or community that the file does not name
6 reactions and 5 genes.
The model file names no subsystems; reactions are grouped by the subsystem or pathway that their identifiers have in BiGG, VMH, KEGG or MetaCyc, so a group may be only a fragment of its pathway.

reaction | equation | compartment | EC | gene rule | PMID
rxn03901_c: Undecaprenyl-diphosphate phosphohydrolase | Bactoprenyl diphosphate → Undecaprenylphosphate | cytosol | 3.6.1.27 | MEint283_CDS_895 | -
rxn03904_c: UDPMurAc(oyl-L-Ala-D-gamma-Glu-L-Lys-D-Ala-D-Ala):undecaprenyl- | Undecaprenylphosphate + UDP-N-acetylmuramoyl-L-alanyl-D-glutamyl-6-carboxy-L-lysyl-D-alanyl- D-alanine ⇌ UMP + Undecaprenyl-diphospho-N-acetylmuramoyl-L-alanyl-D-glutamyl-meso-2-6-diaminopimeloyl-D-alanyl-D-alanine | cytosol | 2.7.8.13 | MEint283_CDS_1194 | -
rxn03903_c: UDPMurAc(oyl-L-Ala-D-gamma-Glu-L-Lys-D-Ala-D-Ala):undecaprenyl- | Undecaprenylphosphate + UDPMurAc(oyl-L-Ala-D-gamma-Glu-L-Lys-D-Ala-D-Ala) ⇌ UMP + MurAc(oyl-L-Ala-D-gamma-Glu-L-Lys-D-Ala-D-Ala)-diphospho- undecaprenol | cytosol | 2.7.8.13 | MEint283_CDS_1194 | -
rxn03933_c: UDP-N-acetylglucosamine-N-acetylmuramyl-(pentapeptide)pyrophosphoryl-undecaprenol N-acetylglucosamine transferase | UDP-N-acetylglucosamine + MurAc(oyl-L-Ala-D-gamma-Glu-L-Lys-D-Ala-D-Ala)-diphospho- undecaprenol ⇌ UDP + Undecaprenyl-diphospho-N-acetylmuramoyl-(N-acetylglucosamine)-L-alanyl-gamma-D-glutamyl-L-lysyl-D-alanyl-D-alanine | cytosol | 2.4.1.227 | MEint283_CDS_887 | -
rxn03407_c: Undecaprenyl-diphospho-N-acetylmuramoyl-(N-acetylglucosamine)- | Undecaprenyl-diphospho-N-acetylmuramoyl-(N-acetylglucosamine)-L-alanyl-gamma-D-glutamyl-L-lysyl-D-alanyl-D-alanine → Undecaprenyl-diphospho-N-acetylmuramoyl-(N-acetylglucosamine)-L-alanyl-D-isoglutaminyl-L-lysyl-D-alanyl-D-alanine | cytosol | 6.3.5.- | MEint283_CDS_1033 or MEint283_CDS_1522 | -
rxn03408_c: UDP-N-acetylglucosamine-N-acetylmuramyl-(pentapeptide)pyrophosphoryl-undecaprenol N-acetylglucosamine transferase | UDP-N-acetylglucosamine + Undecaprenyl-diphospho-N-acetylmuramoyl-L-alanyl-D-glutamyl-meso-2-6-diaminopimeloyl-D-alanyl-D-alanine ⇌ UDP + Undecaprenyl-diphospho-N-acetylmuramoyl--N-acetylglucosamine-L-ala-D-glu-meso-2-6-diaminopimeloyl-D-ala-D-ala | cytosol | 2.4.1.227 | MEint283_CDS_887 | -

Genes: MEint283_CDS_1033, MEint283_CDS_1522, MEint283_CDS_895, MEint283_CDS_887, MEint283_CDS_1194